One subsystem of Path2Models BMID000000142373, a genome-scale metabolic model of Zymomonas mobilis subsp. mobilis ATCC 29191: 6 reactions and 8 genes.
The model assigns no subsystems; reactions are grouped by the KEGG pathway of their KEGG reaction, so a group may be only a fragment of its pathway. Arrows are two-way because the pipeline did not curate directions.

reaction | equation | compartment | EC | gene rule | PMID
Succinate-semialdehyde:NADP+ oxidoreductase | 2 H(+) + succinate(2-) + NADPH ⇌ 4-oxobutanoate + H2O + NADP(+) | intracellular | 1.2.1.16, 1.2.1.79 | ZZ6_1369 | -
Succinate-semialdehyde:NAD+ oxidoreductase | 2 H(+) + NADH(2-) + succinate(2-) ⇌ 4-oxobutanoate + H2O + NAD(+) | intracellular | 1.2.1.16, 1.2.1.24 | ZZ6_1369 | -
3,4-dihydroxyphenylethyleneglycol:NAD+ oxidoreductase | 3,4-dihydroxyphenylethyleneglycol + NAD(+) ⇌ H(+) + NADH(2-) + 3,4-dihydroxymandelaldehyde | intracellular | 1.1.1.1 | ZZ6_0096 or ZZ6_1396 or ZZ6_1515 | -
L-tyrosine:2-oxoglutarate aminotransferase | 2-oxoglutarate + L-tyrosine zwitterion ⇌ 3-(4-hydroxyphenyl)pyruvate + L-glutamate | intracellular | 2.6.1.1, 2.6.1.5, 2.6.1.57, 2.6.1.9 | ZZ6_0904 or ZZ6_0705 or ZZ6_0834 or ZZ6_0364 | -
L-Tyrosine:oxygen oxidoreductase (deaminating) | H(+) + H2O + dioxygen + L-tyrosine zwitterion ⇌ H(+) + NH4(+) + 3-(4-hydroxyphenyl)pyruvate + hydrogen peroxide | intracellular | 1.4.3.2 | ZZ6_0364 or ZZ6_0705 or ZZ6_0834 or ZZ6_0904 | -
L-tyrosine:pyruvate aminotransferase | pyruvate + L-tyrosine zwitterion ⇌ 3-(4-hydroxyphenyl)pyruvate + L-alanine zwitterion | intracellular | 2.6.1.58 | ZZ6_0364 or ZZ6_0705 or ZZ6_0834 or ZZ6_0904 | -

Genes: ZZ6_1369, ZZ6_0096, ZZ6_1396, ZZ6_1515, ZZ6_0904, ZZ6_0705, ZZ6_0834, ZZ6_0364

Subsystem: Tyrosine metabolism